One subsystem of SRR9274652.asm1 (Gibbons-Lab/2021_microbiome_course_data), a genome-scale metabolic model of an organism or community that the file does not name: 13 reactions and 11 genes.
The model file names no subsystems; reactions are grouped by the subsystem or pathway that their identifiers have in BiGG, VMH, KEGG or MetaCyc, so a group may be only a fragment of its pathway.

1. Folate reductase, EC 1.5.1.3
   Folate + NADPH + H+ -> 7,8-Dihydrofolate + NADP+  (cytosol)
   Genes: k141_32_306

2. Formate-tetrahydrofolate ligase, EC 6.3.4.3
   ATP + Formate + 5,6,7,8-Tetrahydrofolate -> 10-Formyltetrahydrofolate + ADP + Phosphate  (cytosol)
   Genes: k141_29_20 or k141_32_522

3. Methenyltetrahydrofolate cyclohydrolase, EC 1.5.1.15, 3.5.4.9
   H2O + 5,10-Methenyltetrahydrofolate <-> 10-Formyltetrahydrofolate + H+  (cytosol)
   Genes: k141_29_20 or k141_32_522

4. Glycine Cleavage System, EC 1.4.4.2, 1.8.1.4, 2.1.2.10
   Glycine + NAD+ + 5,6,7,8-Tetrahydrofolate -> CO2 + 5,10-Methylenetetrahydrofolate + NADH + Ammonium  (cytosol)
   Genes: k141_14_16 or (k141_14_16 and k141_19_60)

5. Methylenetetrahydrofolate dehydrogenase (NADP), EC 1.5.1.5
   5,10-Methylenetetrahydrofolate + NADP+ <-> 5,10-Methenyltetrahydrofolate + NADPH  (cytosol)
   Genes: k141_29_20 or k141_32_522

6. Methenyltetrahydrofolate cyclohydrolase, EC 1.5.1.15, 3.5.4.9
   H2O + 5,10-Methenyltetrahydrofolate -> 10-Formyltetrahydrofolate + H+  (cytosol)
   Genes: k141_29_20

7. Tetrahydrofolate aminomethyltransferase, EC 2.1.2.10
   H2O + 5,10-Methenyltetrahydrofolate -> 5-Formyltetrahydrofolate + H+  (cytosol)
   Genes: k141_19_6

8. 5 formethyltetrahydrofolate cyclo ligase, EC 6.3.3.2
   5-Formyltetrahydrofolate + ATP -> ADP + 5,10-Methenyltetrahydrofolate + Phosphate  (cytosol)
   Genes: k141_32_403

9. Methylenetetrahydrofolate dehydrogenase  NAD, EC 1.5.1.15
   5,10-Methylenetetrahydrofolate + NAD+ -> 5,10-Methenyltetrahydrofolate + NADH  (cytosol)
   Genes: k141_29_20

10. 5,10-methylenetetrahydrofolate reductase (NADH), EC 1.5.1.20
   2 H+ + 5,10-Methylenetetrahydrofolate + NADH -> 5-Methyltetrahydrofolate + NAD+  (cytosol)
   Genes: k141_29_169

11. 5 10 methylenetetrahydrofolatereductase  NADPH, EC 1.5.1.20
   2 H+ + 5,10-Methylenetetrahydrofolate + NADPH -> 5-Methyltetrahydrofolate + NADP+  (cytosol)
   Genes: k141_29_169

12. 2-amino-4-hydroxy-6-hydroxymethyldihydropteridine diphosphokinase
   2 Amino 4 hydroxy 6 hydroxymethyl 7 8 dihydropteridine + ATP -> 2 Amino 4 hydroxy 6 hydroxymethyl 7 8 dihydropteridine diphosphate + AMP + H+  (cytosol)
   Genes: k141_32_283 or k141_32_285

13. Dihydropteroate synthase, EC 2.5.1.15
   2 Amino 4 hydroxy 6 hydroxymethyl 7 8 dihydropteridine diphosphate + 4-Aminobenzoate -> Dihydropteroate + Diphosphate  (cytosol)
   Genes: k141_32_284

Genes: k141_32_284, k141_32_306, k141_32_403, k141_29_20, k141_32_522, k141_14_16, k141_19_60, k141_32_283, k141_32_285, k141_29_169, k141_19_6

Subsystem: Folate Metabolism